# Lysine degradation - Pectobacterium atrosepticum 21A
KEGG pathway pato00310
Organism: Pectobacterium atrosepticum 21A (Prokaryotes > Bacteria > Enterobacteria > Pectobacterium)
Genes are placed on KEGG's reference pathway by orthology. The organism may not use every step.
Class: Metabolism > Amino acid metabolism

Reactions:
5-Oxopentanoate <=> Glutarate. 5-Oxopentanoate + NAD+ + H2O <=> Glutarate + NADH + H+ (R02401, EC 1.2.1.20). Catalysed by succinate-semialdehyde dehydrogenase / glutarate-semialdehyde dehydrogenase: gabD (GZ59_25460), GZ59_03120.
Crotonoyl-CoA => (S)-3-Hydroxybutanoyl-CoA. (S)-3-Hydroxybutanoyl-CoA <=> Crotonoyl-CoA + H2O (R03026, EC 4.2.1.17). Catalysed by 3-hydroxyacyl-CoA dehydrogenase / enoyl-CoA hydratase / 3-hydroxybutyryl-CoA epimerase: GZ59_30840; 3-hydroxyacyl-CoA dehydrogenase / enoyl-CoA hydratase / 3-hydroxybutyryl-CoA epimerase / enoyl-CoA isomerase: fadB (GZ59_02200).
(S)-3-Hydroxybutanoyl-CoA <=> Acetoacetyl-CoA. (S)-3-Hydroxybutanoyl-CoA + NAD+ <=> Acetoacetyl-CoA + NADH + H+ (R01975, EC 1.1.1.35). Catalysed by 3-hydroxyacyl-CoA dehydrogenase / enoyl-CoA hydratase / 3-hydroxybutyryl-CoA epimerase: GZ59_30840; 3-hydroxyacyl-CoA dehydrogenase / enoyl-CoA hydratase / 3-hydroxybutyryl-CoA epimerase / enoyl-CoA isomerase: fadB.
Acetoacetyl-CoA => Acetyl-CoA. 2 Acetyl-CoA <=> CoA + Acetoacetyl-CoA (R00238, EC 2.3.1.9). Catalysed by acetyl-CoA C-acetyltransferase: atoB (GZ59_13080).
L-Lysine <=> D-Lysine (R00460, EC 5.1.1.10). Catalysed by amino-acid racemase: GZ59_13190.
(R)-2-Hydroxyglutarate <=> 2-Oxoglutarate (R13036, EC 1.1.-.-). Catalysed by (R)-2-hydroxyglutarate dehydrogenase: GZ59_27470.
[Dihydrolipoyllysine-residue succinyltransferase] S-glutaryldihydrolipoyllysine => Glutaryl-CoA. Glutaryl-CoA + Enzyme N6-(dihydrolipoyl)lysine <=> CoA + [Dihydrolipoyllysine-residue succinyltransferase] S-glutaryldihydrolipoyllysine (R02571, EC 2.3.1.61). Catalysed by 2-oxoglutarate dehydrogenase E2 component (dihydrolipoamide succinyltransferase): sucB (GZ59_13940).
Enzyme N6-(dihydrolipoyl)lysine => Enzyme N6-(lipoyl)lysine. Enzyme N6-(dihydrolipoyl)lysine + NAD+ <=> Enzyme N6-(lipoyl)lysine + NADH + H+ (R07618, EC 1.8.1.4). Catalysed by dihydrolipoyl dehydrogenase: lpdA (GZ59_37820).
Cadaverine => 5-Aminopentanal. Cadaverine + 2-Oxoglutarate <=> 5-Aminopentanal + L-Glutamate (R12214, EC 2.6.1.82). Catalysed by putrescine aminotransferase: GZ59_15810.
5-Aminopentanal => 5-Aminopentanoate. 5-Aminopentanal + NAD+ + H2O <=> 5-Aminopentanoate + NADH + H+ (R12215, EC 1.2.1.19). Catalysed by aminobutyraldehyde dehydrogenase: GZ59_15800.
Acetoacetate + Butanoyl-CoA => Acetoacetyl-CoA. Butanoyl-CoA + Acetoacetate <=> Butanoic acid + Acetoacetyl-CoA (R01365, EC 2.8.3.9). Catalysed by acetate CoA/acetoacetate CoA-transferase alpha subunit: atoD (GZ59_13100); acetate CoA/acetoacetate CoA-transferase beta subunit: atoA (GZ59_13090).
D-Lysine <=> 6-Amino-2-oxohexanoate. D-Lysine + 2-Oxo acid <=> 6-Amino-2-oxohexanoate + D-Amino acid (R02851, EC 2.6.1.21). Catalysed by D-alanine transaminase: dat_2 (GZ59_31260).
